Carnitine shuttle in Homo sapiens
Subsystem of V (opencobra/cobratoolbox), a genome-scale metabolic model of Homo sapiens. It holds 76 reactions and 6 genes.

- adrenyl coenzyme A + L-Carnitine → Adrenyl carnitine + Coenzyme A in the cytosol. carnitine O-palmitoyltransferase, encoded by (CPT1B) or (CPT1B) or (CPT1B) or (CPT1C) or (CPT1A) or (CPT1B).
- Adrenyl carnitine [cytosol] → Adrenyl carnitine [mitochondrion]. transport into the mitochondria (carnitine), encoded by (SLC25A20) or (SLC25A20).
- Adrenyl carnitine + Coenzyme A → adrenyl coenzyme A + L-Carnitine in the mitochondrion. carnitine transferase, encoded by CPT2.
- Coenzyme A + propionyl-carnitine ⇌ L-Carnitine + Propanoyl-CoA in the mitochondrion. carnitine O-aceyltransferase, mitochondrial, encoded by CRAT.
- arachidyl coenzyme A + L-Carnitine → arachidyl carnitine + Coenzyme A in the cytosol. carnitine transferase, encoded by (CPT1B) or (CPT1A) or (CPT1B) or (CPT1B) or (CPT1B) or (CPT1C).
- arachidyl carnitine [cytosol] → arachidyl carnitine [mitochondrion]. transport into the mitochondria (carnitine), encoded by SLC25A20.
- arachidyl carnitine + Coenzyme A → arachidyl coenzyme A + L-Carnitine in the mitochondrion. carnitine transferase, encoded by CPT2.
- L-Carnitine + Palmitoyl-CoA (n-C16:0CoA) → Coenzyme A + L-Palmitoylcarnitine in the cytosol. carnitine O-palmitoyltransferase (EC 2.3.1.21), encoded by (CPT1C) or (CPT1B) or (CPT1A) or (CPT1B) or (CPT1B) or (CPT1B).
- L-Palmitoylcarnitine [cytosol] → L-Palmitoylcarnitine [mitochondrion]. C160 transport into the mitochondria, encoded by SLC25A20.
- Coenzyme A + L-Palmitoylcarnitine → L-Carnitine + Palmitoyl-CoA (n-C16:0CoA) in the mitochondrion. C160 transport into the mitochondria (EC 2.3.1.21), encoded by CPT2.
- L-Carnitine + Hexadecenoyl-CoA (n-C16:1CoA) → Coenzyme A + Hexadecenoyl carnitine in the cytosol. carnitine O-palmitoyltransferase, encoded by (CPT1B) or (CPT1B) or (CPT1B) or (CPT1C) or (CPT1A) or (CPT1B).
- Hexadecenoyl carnitine [cytosol] → Hexadecenoyl carnitine [mitochondrion]. C161 transport into the mitochondria, encoded by SLC25A20.
- Coenzyme A + Hexadecenoyl carnitine → L-Carnitine + Hexadecenoyl-CoA (n-C16:1CoA) in the mitochondrion. C161 transport into the mitochondria, encoded by CPT2.
- L-Carnitine + trans-Hexadec-2-enoyl-CoA → Coenzyme A + trans-Hexadec-2-enoyl carnitine in the cytosol. carnitine O-palmitoyltransferase, encoded by (CPT1C) or (CPT1B) or (CPT1B) or (CPT1B) or (CPT1A) or (CPT1B).
- trans-Hexadec-2-enoyl carnitine [cytosol] → trans-Hexadec-2-enoyl carnitine [mitochondrion]. C161 transport into the mitochondria, encoded by SLC25A20.
- Coenzyme A + trans-Hexadec-2-enoyl carnitine → L-Carnitine + trans-Hexadec-2-enoyl-CoA in the mitochondrion. C161 transport into the mitochondria, encoded by CPT2.
- L-Carnitine + Stearoyl-CoA (n-C18:0CoA) → Coenzyme A + stearoylcarnitine in the cytosol. carnitine O-stearoyl transferase, encoded by (CPT1B) or (CPT1B) or (CPT1C) or (CPT1B) or (CPT1A) or (CPT1B).
- stearoylcarnitine [cytosol] → stearoylcarnitine [mitochondrion]. C180 transport into the mitochondria, encoded by SLC25A20.
- Coenzyme A + stearoylcarnitine → L-Carnitine + Stearoyl-CoA (n-C18:0CoA) in the mitochondrion. carnitine O-stearoyl transferase, encoded by CPT2.
- L-Carnitine + Octadecenoyl-CoA (n-C18:1CoA) → Coenzyme A + octadecenoyl carnitine in the cytosol. carnitine octadecenoyl transferase, encoded by (CPT1C) or (CPT1B) or (CPT1A) or (CPT1B) or (CPT1B) or (CPT1B).
- octadecenoyl carnitine [cytosol] → octadecenoyl carnitine [mitochondrion]. C181 transport into the mitochondria, encoded by SLC25A20.
- Coenzyme A + octadecenoyl carnitine → L-Carnitine + Octadecenoyl-CoA (n-C18:1CoA) in the mitochondrion. carnitine octadecenoyl transferase, encoded by CPT2.
- C20:4-CoA + L-Carnitine → C20:4 carnitine + Coenzyme A in the cytosol. carnitine C20:4 transferase, encoded by (CPT1A) or (CPT1B) or (CPT1B) or (CPT1B) or (CPT1B) or (CPT1C).
- C20:4 carnitine [cytosol] → C20:4 carnitine [mitochondrion]. arachidonic acid transport into the mitochondria, no gene assigned.
- C20:4 carnitine + Coenzyme A → C20:4-CoA + L-Carnitine in the mitochondrion. arachidonic acid transport into the mitochondria, encoded by CPT2.
- cervonyl coenzyme A + L-Carnitine → cervonyl carnitine + Coenzyme A in the cytosol. carnitine C22:6 transferase, encoded by (CPT1C) or (CPT1B) or (CPT1A) or (CPT1B) or (CPT1B) or (CPT1B).
- cervonyl carnitine [cytosol] → cervonyl carnitine [mitochondrion]. C226 transport into the mitochondria, no gene assigned.
- cervonyl carnitine + Coenzyme A → cervonyl coenzyme A + L-Carnitine in the mitochondrion. C226 transport into the mitochondria, encoded by CPT2.
- L-Carnitine + Propanoyl-CoA ⇌ Coenzyme A + propionyl-carnitine in the peroxisome. carnitine O-aceyltransferase, peroxisomal, encoded by CRAT.
- Acetyl-CoA + L-Carnitine ⇌ O-Acetylcarnitine + Coenzyme A in the cytosol. carnitine O-acetyltransferase (EC 2.3.1.7), no gene assigned.
- L-Carnitine + docosa-4,7,10,13,16-pentaenoyl coenzyme A → Coenzyme A + docosa-4,7,10,13,16-pentaenoyl carnitine in the cytosol. carnitine O-palmitoyltransferase, encoded by (CPT1B) or (CPT1B) or (CPT1B) or (CPT1C) or (CPT1A) or (CPT1B).
- docosa-4,7,10,13,16-pentaenoyl carnitine [cytosol] → docosa-4,7,10,13,16-pentaenoyl carnitine [mitochondrion]. transport into the mitochondria (carnitine), encoded by SLC25A20.
- Coenzyme A + docosa-4,7,10,13,16-pentaenoyl carnitine → L-Carnitine + docosa-4,7,10,13,16-pentaenoyl coenzyme A in the mitochondrion. carnitine transferase, encoded by CPT2.
- L-Carnitine + dihomo-gamma-linolenyl coenzyme A → Coenzyme A + dihomo-gamma-linolenyl carnitine in the cytosol. carnitine O-palmitoyltransferase, encoded by (CPT1B) or (CPT1B) or (CPT1B) or (CPT1C) or (CPT1A) or (CPT1B).
- dihomo-gamma-linolenyl carnitine [cytosol] → dihomo-gamma-linolenyl carnitine [mitochondrion]. transport into the mitochondria (carnitine), encoded by SLC25A20.
- Coenzyme A + dihomo-gamma-linolenyl carnitine → L-Carnitine + dihomo-gamma-linolenyl coenzyme A in the mitochondrion. carnitine transferase, encoded by CPT2.
- L-Carnitine + eicosatetranoyl coenzyme A → Coenzyme A + Eicosatetranoyl carnitine in the cytosol. carnitine O-palmitoyltransferase, encoded by (CPT1B) or (CPT1B) or (CPT1B) or (CPT1C) or (CPT1A) or (CPT1B).
- Eicosatetranoyl carnitine [cytosol] → Eicosatetranoyl carnitine [mitochondrion]. transport into the mitochondria (carnitine), encoded by SLC25A20.
- Coenzyme A + Eicosatetranoyl carnitine → L-Carnitine + eicosatetranoyl coenzyme A in the mitochondrion. carnitine transferase, encoded by CPT2.
- L-Carnitine + trans-Octadec-2-enoyl-CoA → Coenzyme A + Elaidic carnitine in the cytosol. carnitine O-palmitoyltransferase, encoded by (CPT1B) or (CPT1B) or (CPT1B) or (CPT1C) or (CPT1A) or (CPT1B).
- Elaidic carnitine [cytosol] → Elaidic carnitine [mitochondrion]. transport into the mitochondria (carnitine), encoded by SLC25A20.
- Coenzyme A + Elaidic carnitine → L-Carnitine + trans-Octadec-2-enoyl-CoA in the mitochondrion. carnitine transferase, encoded by CPT2.
- L-Carnitine + heptadecanoyl coa → Coenzyme A + heptadecanoyl carnitine in the cytosol. carnitine fatty-acyl transferase, encoded by (CPT1B) or (CPT1B) or (CPT1A) or (CPT1C) or (CPT1B).
- heptadecanoyl carnitine [cytosol] → heptadecanoyl carnitine [mitochondrion]. heptadecanoate transport into the mitochondria, encoded by SLC25A20.
- Coenzyme A + heptadecanoyl carnitine → L-Carnitine + heptadecanoyl coa in the mitochondrion. heptadecanoate transport into the mitochondria, encoded by CPT2.
- L-Carnitine + linoelaidyl coenzyme A → Coenzyme A + Linoelaidyl carnitine in the cytosol. carnitine O-palmitoyltransferase, encoded by (CPT1B) or (CPT1B) or (CPT1B) or (CPT1C) or (CPT1A) or (CPT1B).
- Linoelaidyl carnitine [cytosol] → Linoelaidyl carnitine [mitochondrion]. transport into the mitochondria (carnitine), encoded by SLC25A20.
- Coenzyme A + Linoelaidyl carnitine → L-Carnitine + linoelaidyl coenzyme A in the mitochondrion. carnitine transferase, encoded by CPT2.
- L-Carnitine + linoleic coenzyme A → Coenzyme A + Linoleyl carnitine in the cytosol. carnitine O-palmitoyltransferase, encoded by (CPT1B) or (CPT1B) or (CPT1B) or (CPT1C) or (CPT1A) or (CPT1B).
- Linoleyl carnitine [cytosol] → Linoleyl carnitine [mitochondrion]. transport into the mitochondria (carnitine), encoded by SLC25A20.
- Coenzyme A + Linoleyl carnitine → L-Carnitine + linoleic coenzyme A in the mitochondrion. carnitine transferase, encoded by CPT2.
- L-Carnitine + alpha-Linolenoyl-CoA → Coenzyme A + alpha-linolenyl carnitine in the cytosol. carnitine O-palmitoyltransferase, encoded by (CPT1B) or (CPT1B) or (CPT1B) or (CPT1C) or (CPT1A) or (CPT1B).
- alpha-linolenyl carnitine [cytosol] → alpha-linolenyl carnitine [mitochondrion]. transport into the mitochondria (carnitine), encoded by SLC25A20.
- Coenzyme A + alpha-linolenyl carnitine → L-Carnitine + alpha-Linolenoyl-CoA in the mitochondrion. carnitine transferase, encoded by CPT2.
- L-Carnitine + gamma-linolenoyl-CoA → Coenzyme A + gamma-linolenyl carnitine in the cytosol. carnitine O-palmitoyltransferase, encoded by (CPT1B) or (CPT1B) or (CPT1B) or (CPT1C) or (CPT1A) or (CPT1B).
- gamma-linolenyl carnitine [cytosol] → gamma-linolenyl carnitine [mitochondrion]. transport into the mitochondria (carnitine), encoded by SLC25A20.
- Coenzyme A + gamma-linolenyl carnitine → L-Carnitine + gamma-linolenoyl-CoA in the mitochondrion. carnitine transferase, encoded by CPT2.
- propionyl-carnitine [cytosol] → propionyl-carnitine [mitochondrion]. transport into the mitochondria from cytosol (carnitine), no gene assigned.
- L-Carnitine + pentadecanoyl Coenzyme A → Coenzyme A + pendtadenoyl carnitine in the cytosol. carnitine fatty-acyl transferase, encoded by (CPT1B) or (CPT1B) or (CPT1B) or (CPT1A) or (CPT1C) or (CPT1B).
- pendtadenoyl carnitine [cytosol] → pendtadenoyl carnitine [mitochondrion]. pentadecanoate transport into the mitochondria, encoded by SLC25A20.
- Coenzyme A + pendtadenoyl carnitine → L-Carnitine + pentadecanoyl Coenzyme A in the mitochondrion. pentadecanoate transport into the mitochondria, encoded by CPT2.
- R total Coenzyme A + L-Carnitine → R total carnitine + Coenzyme A in the cytosol. carnitine fatty-acyl transferase, encoded by (CPT1B) or (CPT1B) or (CPT1B) or (CPT1A) or (CPT1C) or (CPT1B).
- R total carnitine [cytosol] → R total carnitine [mitochondrion]. R group transport into the mitochondria, encoded by SLC25A20.
- R total carnitine + Coenzyme A → R total Coenzyme A + L-Carnitine in the mitochondrion. R group transport into the mitochondria, encoded by CPT2.
- L-Carnitine + stearidonyl coenzyme A → Coenzyme A + stearidonyl carnitine in the cytosol. carnitine O-palmitoyltransferase, encoded by (CPT1B) or (CPT1B) or (CPT1B) or (CPT1C) or (CPT1A) or (CPT1B).
- stearidonyl carnitine [cytosol] → stearidonyl carnitine [mitochondrion]. transport into the mitochondria (carnitine), encoded by SLC25A20.
- Coenzyme A + stearidonyl carnitine → L-Carnitine + stearidonyl coenzyme A in the mitochondrion. carnitine transferase, encoded by CPT2.
- L-Carnitine + timnodonyl coenzyme A → Coenzyme A + Timnodonyl carnitine in the cytosol. carnitine O-palmitoyltransferase, encoded by (CPT1B) or (CPT1B) or (CPT1B) or (CPT1C) or (CPT1A) or (CPT1B).
- Timnodonyl carnitine [cytosol] → Timnodonyl carnitine [mitochondrion]. transport into the mitochondria (carnitine), encoded by SLC25A20.
- Coenzyme A + Timnodonyl carnitine → L-Carnitine + timnodonyl coenzyme A in the mitochondrion. carnitine transferase, encoded by CPT2.
- L-Carnitine + Tetradecanoyl-CoA (n-C14:0CoA) → Coenzyme A + tetradecanoyl carnitine in the cytosol. carnitine O-palmitoyltransferase, encoded by (CPT1B) or (CPT1B) or (CPT1A) or (CPT1B) or (CPT1C) or (CPT1B).
- tetradecanoyl carnitine [cytosol] → tetradecanoyl carnitine [mitochondrion]. transport into the mitochondria (carnitine), encoded by SLC25A20.
- Coenzyme A + tetradecanoyl carnitine → L-Carnitine + Tetradecanoyl-CoA (n-C14:0CoA) in the mitochondrion. carnitine transferase, encoded by CPT2.
- L-Carnitine + vaccenyl coenzyme A → Coenzyme A + Vaccenyl carnitine in the cytosol. carnitine O-palmitoyltransferase, encoded by (CPT1B) or (CPT1B) or (CPT1B) or (CPT1C) or (CPT1A) or (CPT1B).
- Vaccenyl carnitine [cytosol] → Vaccenyl carnitine [mitochondrion]. transport into the mitochondria (carnitine), encoded by SLC25A20.
- Coenzyme A + Vaccenyl carnitine → L-Carnitine + vaccenyl coenzyme A in the mitochondrion. carnitine transferase, encoded by CPT2.

Genes: CPT1B, CPT1C, CPT1A, CPT2, SLC25A20, CRAT